BAI-PWY in an organism or community that the file does not name
Subsystem of filtered-Reactions.tbl (DriesClose/Validation-PaRMMoSaHN), a genome-scale metabolic model of an organism or community that the file does not name. It holds 4 reactions and 3 genes.

1. 3alpha-Hydroxy-5beta-cholanate:NAD+ oxidoreductase (rxn02890_c0), EC 1.1.1.52
   NAD + Lithocholate <-> H+ + NADH + 3-Oxo-5beta-cholanate  (cytosol)
   Genes: NOEMGP_04060 or NOEMGP_14435

2. rxn43871_c0, EC 1.3.1.114
   H+ + NADH + 12-alpha-hydroxy-3 oxochol-4-enoate -> NAD + (5beta,12alpha)-12-hydroxy-3-oxocholan-24-oate  (cytosol)
   Genes: NOEMGP_02280

3. 3alpha-hydroxycholanate dehydrogenase (NAD+) utilizing DCA (rxn45097_c0)
   NAD + Deoxycholate <-> H+ + NADH + (5beta,12alpha)-12-hydroxy-3-oxocholan-24-oate  (cytosol)
   Genes: NOEMGP_04060 or NOEMGP_14435

4. 3-dehydro-bile acid Δ4,6-reductase (rxn90082_c0), EC 1.3.1.114
   H+ + NADH + 3-oxochol-4-en-24-oate-c0 -> NAD + 3-Oxo-5beta-cholanate  (cytosol)
   Genes: NOEMGP_02280